Reactions with no subsystem in Homo sapiens (part 77 of 108)
Subsystem of ecHuman-integrated (HanhanXioyoge/ECOMAP), a genome-scale metabolic model of Homo sapiens. It holds 26638 reactions and 2328 genes.

17574. MAR06472_EXP_4, EC 1.1.1.35, 1.3.3.6, 2.3.1.154, 2.3.1.16, 3.1.2.2, 4.2.1.17, 5.1.99.4, 6.2.1.-
   9-carboxy-gamma-chromanol + ATP + CoA + 2 H2O + NAD+ + O2 => 7-carboxy-gamma-chromanol + AMP + 2 H+ + H2O2 + NADH + PPi + propanoyl-CoA  (mitochondria)
   Genes: ACOX3

17575. MAR06472_EXP_5, EC 1.1.1.35, 1.3.3.6, 2.3.1.154, 2.3.1.16, 3.1.2.2, 4.2.1.17, 5.1.99.4, 6.2.1.-
   9-carboxy-gamma-chromanol + ATP + CoA + 2 H2O + NAD+ + O2 => 7-carboxy-gamma-chromanol + AMP + 2 H+ + H2O2 + NADH + PPi + propanoyl-CoA  (mitochondria)
   Genes: ACOT7

17576. MAR06472_EXP_6, EC 1.1.1.35, 1.3.3.6, 2.3.1.154, 2.3.1.16, 3.1.2.2, 4.2.1.17, 5.1.99.4, 6.2.1.-
   9-carboxy-gamma-chromanol + ATP + CoA + 2 H2O + NAD+ + O2 => 7-carboxy-gamma-chromanol + AMP + 2 H+ + H2O2 + NADH + PPi + propanoyl-CoA  (mitochondria)
   Genes: ACOT8

17577. MAR06472_EXP_7, EC 1.1.1.35, 1.3.3.6, 2.3.1.154, 2.3.1.16, 3.1.2.2, 4.2.1.17, 5.1.99.4, 6.2.1.-
   9-carboxy-gamma-chromanol + ATP + CoA + 2 H2O + NAD+ + O2 => 7-carboxy-gamma-chromanol + AMP + 2 H+ + H2O2 + NADH + PPi + propanoyl-CoA  (mitochondria)
   Genes: ACOT2

17578. MAR06472_EXP_8, EC 1.1.1.35, 1.3.3.6, 2.3.1.154, 2.3.1.16, 3.1.2.2, 4.2.1.17, 5.1.99.4, 6.2.1.-
   9-carboxy-gamma-chromanol + ATP + CoA + 2 H2O + NAD+ + O2 => 7-carboxy-gamma-chromanol + AMP + 2 H+ + H2O2 + NADH + PPi + propanoyl-CoA  (mitochondria)
   Genes: ECHS1

17579. MAR06472_EXP_9, EC 1.1.1.35, 1.3.3.6, 2.3.1.154, 2.3.1.16, 3.1.2.2, 4.2.1.17, 5.1.99.4, 6.2.1.-
   9-carboxy-gamma-chromanol + ATP + CoA + 2 H2O + NAD+ + O2 => 7-carboxy-gamma-chromanol + AMP + 2 H+ + H2O2 + NADH + PPi + propanoyl-CoA  (mitochondria)
   Genes: SLC27A1

17580. MAR06471_EXP_10, EC 1.1.1.35, 1.3.3.6, 2.3.1.154, 2.3.1.16, 3.1.2.2, 4.2.1.17, 5.1.99.4, 6.2.1.-
   11-carboxy-gamma-chromanol + ATP + CoA + 2 H2O + NAD+ + O2 => 9-carboxy-gamma-chromanol + acetyl-CoA + AMP + 2 H+ + H2O2 + NADH + PPi  (mitochondria)
   Genes: HSD17B4

17581. MAR06471_EXP_11, EC 1.1.1.35, 1.3.3.6, 2.3.1.154, 2.3.1.16, 3.1.2.2, 4.2.1.17, 5.1.99.4, 6.2.1.-
   11-carboxy-gamma-chromanol + ATP + CoA + 2 H2O + NAD+ + O2 => 9-carboxy-gamma-chromanol + acetyl-CoA + AMP + 2 H+ + H2O2 + NADH + PPi  (mitochondria)
   Genes: BAAT

17582. MAR06471_EXP_12, EC 1.1.1.35, 1.3.3.6, 2.3.1.154, 2.3.1.16, 3.1.2.2, 4.2.1.17, 5.1.99.4, 6.2.1.-
   11-carboxy-gamma-chromanol + ATP + CoA + 2 H2O + NAD+ + O2 => 9-carboxy-gamma-chromanol + acetyl-CoA + AMP + 2 H+ + H2O2 + NADH + PPi  (mitochondria)
   Genes: HADHB

17583. MAR06471_EXP_13, EC 1.1.1.35, 1.3.3.6, 2.3.1.154, 2.3.1.16, 3.1.2.2, 4.2.1.17, 5.1.99.4, 6.2.1.-
   11-carboxy-gamma-chromanol + ATP + CoA + 2 H2O + NAD+ + O2 => 9-carboxy-gamma-chromanol + acetyl-CoA + AMP + 2 H+ + H2O2 + NADH + PPi  (mitochondria)
   Genes: HADH

17584. MAR06471_EXP_14, EC 1.1.1.35, 1.3.3.6, 2.3.1.154, 2.3.1.16, 3.1.2.2, 4.2.1.17, 5.1.99.4, 6.2.1.-
   11-carboxy-gamma-chromanol + ATP + CoA + 2 H2O + NAD+ + O2 => 9-carboxy-gamma-chromanol + acetyl-CoA + AMP + 2 H+ + H2O2 + NADH + PPi  (mitochondria)
   Genes: SLC27A2

17585. MAR06471_EXP_15, EC 1.1.1.35, 1.3.3.6, 2.3.1.154, 2.3.1.16, 3.1.2.2, 4.2.1.17, 5.1.99.4, 6.2.1.-
   11-carboxy-gamma-chromanol + ATP + CoA + 2 H2O + NAD+ + O2 => 9-carboxy-gamma-chromanol + acetyl-CoA + AMP + 2 H+ + H2O2 + NADH + PPi  (mitochondria)
   Genes: SLC27A3

17586. MAR06471_EXP_16, EC 1.1.1.35, 1.3.3.6, 2.3.1.154, 2.3.1.16, 3.1.2.2, 4.2.1.17, 5.1.99.4, 6.2.1.-
   11-carboxy-gamma-chromanol + ATP + CoA + 2 H2O + NAD+ + O2 => 9-carboxy-gamma-chromanol + acetyl-CoA + AMP + 2 H+ + H2O2 + NADH + PPi  (mitochondria)
   Genes: AASDH

17587. MAR06471_EXP_17, EC 1.1.1.35, 1.3.3.6, 2.3.1.154, 2.3.1.16, 3.1.2.2, 4.2.1.17, 5.1.99.4, 6.2.1.-
   11-carboxy-gamma-chromanol + ATP + CoA + 2 H2O + NAD+ + O2 => 9-carboxy-gamma-chromanol + acetyl-CoA + AMP + 2 H+ + H2O2 + NADH + PPi  (mitochondria)
   Genes: ACOX1

17588. MAR06471_EXP_18, EC 1.1.1.35, 1.3.3.6, 2.3.1.154, 2.3.1.16, 3.1.2.2, 4.2.1.17, 5.1.99.4, 6.2.1.-
   11-carboxy-gamma-chromanol + ATP + CoA + 2 H2O + NAD+ + O2 => 9-carboxy-gamma-chromanol + acetyl-CoA + AMP + 2 H+ + H2O2 + NADH + PPi  (mitochondria)
   Genes: ACSF2

17589. MAR06471_EXP_19, EC 1.1.1.35, 1.3.3.6, 2.3.1.154, 2.3.1.16, 3.1.2.2, 4.2.1.17, 5.1.99.4, 6.2.1.-
   11-carboxy-gamma-chromanol + ATP + CoA + 2 H2O + NAD+ + O2 => 9-carboxy-gamma-chromanol + acetyl-CoA + AMP + 2 H+ + H2O2 + NADH + PPi  (mitochondria)
   Genes: SLC27A4

17590. MAR06471_EXP_2, EC 1.1.1.35, 1.3.3.6, 2.3.1.154, 2.3.1.16, 3.1.2.2, 4.2.1.17, 5.1.99.4, 6.2.1.-
   11-carboxy-gamma-chromanol + ATP + CoA + 2 H2O + NAD+ + O2 => 9-carboxy-gamma-chromanol + acetyl-CoA + AMP + 2 H+ + H2O2 + NADH + PPi  (mitochondria)
   Genes: HSD17B10

17591. MAR06471_EXP_20, EC 1.1.1.35, 1.3.3.6, 2.3.1.154, 2.3.1.16, 3.1.2.2, 4.2.1.17, 5.1.99.4, 6.2.1.-
   11-carboxy-gamma-chromanol + ATP + CoA + 2 H2O + NAD+ + O2 => 9-carboxy-gamma-chromanol + acetyl-CoA + AMP + 2 H+ + H2O2 + NADH + PPi  (mitochondria)
   Genes: ACAA2

17592. MAR06471_EXP_21, EC 1.1.1.35, 1.3.3.6, 2.3.1.154, 2.3.1.16, 3.1.2.2, 4.2.1.17, 5.1.99.4, 6.2.1.-
   11-carboxy-gamma-chromanol + ATP + CoA + 2 H2O + NAD+ + O2 => 9-carboxy-gamma-chromanol + acetyl-CoA + AMP + 2 H+ + H2O2 + NADH + PPi  (mitochondria)
   Genes: ACSF3

17593. MAR06471_EXP_22, EC 1.1.1.35, 1.3.3.6, 2.3.1.154, 2.3.1.16, 3.1.2.2, 4.2.1.17, 5.1.99.4, 6.2.1.-
   11-carboxy-gamma-chromanol + ATP + CoA + 2 H2O + NAD+ + O2 => 9-carboxy-gamma-chromanol + acetyl-CoA + AMP + 2 H+ + H2O2 + NADH + PPi  (mitochondria)
   Genes: ACOT4

17594. MAR06471_EXP_23, EC 1.1.1.35, 1.3.3.6, 2.3.1.154, 2.3.1.16, 3.1.2.2, 4.2.1.17, 5.1.99.4, 6.2.1.-
   11-carboxy-gamma-chromanol + ATP + CoA + 2 H2O + NAD+ + O2 => 9-carboxy-gamma-chromanol + acetyl-CoA + AMP + 2 H+ + H2O2 + NADH + PPi  (mitochondria)
   Genes: ACOT1

17595. MAR06471_EXP_24, EC 1.1.1.35, 1.3.3.6, 2.3.1.154, 2.3.1.16, 3.1.2.2, 4.2.1.17, 5.1.99.4, 6.2.1.-
   11-carboxy-gamma-chromanol + ATP + CoA + 2 H2O + NAD+ + O2 => 9-carboxy-gamma-chromanol + acetyl-CoA + AMP + 2 H+ + H2O2 + NADH + PPi  (mitochondria)
   Genes: AMACR

17596. MAR06471_EXP_3, EC 1.1.1.35, 1.3.3.6, 2.3.1.154, 2.3.1.16, 3.1.2.2, 4.2.1.17, 5.1.99.4, 6.2.1.-
   11-carboxy-gamma-chromanol + ATP + CoA + 2 H2O + NAD+ + O2 => 9-carboxy-gamma-chromanol + acetyl-CoA + AMP + 2 H+ + H2O2 + NADH + PPi  (mitochondria)
   Genes: HADHA

17597. MAR06471_EXP_4, EC 1.1.1.35, 1.3.3.6, 2.3.1.154, 2.3.1.16, 3.1.2.2, 4.2.1.17, 5.1.99.4, 6.2.1.-
   11-carboxy-gamma-chromanol + ATP + CoA + 2 H2O + NAD+ + O2 => 9-carboxy-gamma-chromanol + acetyl-CoA + AMP + 2 H+ + H2O2 + NADH + PPi  (mitochondria)
   Genes: ACOX3

17598. MAR06471_EXP_5, EC 1.1.1.35, 1.3.3.6, 2.3.1.154, 2.3.1.16, 3.1.2.2, 4.2.1.17, 5.1.99.4, 6.2.1.-
   11-carboxy-gamma-chromanol + ATP + CoA + 2 H2O + NAD+ + O2 => 9-carboxy-gamma-chromanol + acetyl-CoA + AMP + 2 H+ + H2O2 + NADH + PPi  (mitochondria)
   Genes: ACOT7

17599. MAR06471_EXP_6, EC 1.1.1.35, 1.3.3.6, 2.3.1.154, 2.3.1.16, 3.1.2.2, 4.2.1.17, 5.1.99.4, 6.2.1.-
   11-carboxy-gamma-chromanol + ATP + CoA + 2 H2O + NAD+ + O2 => 9-carboxy-gamma-chromanol + acetyl-CoA + AMP + 2 H+ + H2O2 + NADH + PPi  (mitochondria)
   Genes: ACOT8

17600. MAR06471_EXP_7, EC 1.1.1.35, 1.3.3.6, 2.3.1.154, 2.3.1.16, 3.1.2.2, 4.2.1.17, 5.1.99.4, 6.2.1.-
   11-carboxy-gamma-chromanol + ATP + CoA + 2 H2O + NAD+ + O2 => 9-carboxy-gamma-chromanol + acetyl-CoA + AMP + 2 H+ + H2O2 + NADH + PPi  (mitochondria)
   Genes: ACOT2

17601. MAR06471_EXP_8, EC 1.1.1.35, 1.3.3.6, 2.3.1.154, 2.3.1.16, 3.1.2.2, 4.2.1.17, 5.1.99.4, 6.2.1.-
   11-carboxy-gamma-chromanol + ATP + CoA + 2 H2O + NAD+ + O2 => 9-carboxy-gamma-chromanol + acetyl-CoA + AMP + 2 H+ + H2O2 + NADH + PPi  (mitochondria)
   Genes: ECHS1

17602. MAR06471_EXP_9, EC 1.1.1.35, 1.3.3.6, 2.3.1.154, 2.3.1.16, 3.1.2.2, 4.2.1.17, 5.1.99.4, 6.2.1.-
   11-carboxy-gamma-chromanol + ATP + CoA + 2 H2O + NAD+ + O2 => 9-carboxy-gamma-chromanol + acetyl-CoA + AMP + 2 H+ + H2O2 + NADH + PPi  (mitochondria)
   Genes: SLC27A1

17603. MAR06476_EXP_1, EC 1.14.13.30
   alpha-tocopherol + H+ + NADPH + O2 => 13-hydroxy-alpha-tocopherol + H2O + NADP+  (cytosol)
   Genes: CYP4F11

17604. MAR06478_EXP_1, EC 1.14.13.30
   13-hydroxy-alpha-tocopherol + H+ + 2 NADPH + 2 O2 => 13-carboxy-alpha-tocopherol + 3 H2O + 2 NADP+  (cytosol)
   Genes: CYP4F11

17605. MAR06478_EXP_2, EC 1.14.13.30
   13-hydroxy-alpha-tocopherol + H+ + 2 NADPH + 2 O2 => 13-carboxy-alpha-tocopherol + 3 H2O + 2 NADP+  (cytosol)
   Genes: CYP4F22

17606. MAR06478_EXP_3, EC 1.14.13.30
   13-hydroxy-alpha-tocopherol + H+ + 2 NADPH + 2 O2 => 13-carboxy-alpha-tocopherol + 3 H2O + 2 NADP+  (cytosol)
   Genes: CYP4F2

17607. MAR06478_EXP_4, EC 1.14.13.30
   13-hydroxy-alpha-tocopherol + H+ + 2 NADPH + 2 O2 => 13-carboxy-alpha-tocopherol + 3 H2O + 2 NADP+  (cytosol)
   Genes: CYP4F8

17608. MAR06478_EXP_5, EC 1.14.13.30
   13-hydroxy-alpha-tocopherol + H+ + 2 NADPH + 2 O2 => 13-carboxy-alpha-tocopherol + 3 H2O + 2 NADP+  (cytosol)
   Genes: CYP4F3

17609. MAR06476_EXP_2, EC 1.14.13.30
   alpha-tocopherol + H+ + NADPH + O2 => 13-hydroxy-alpha-tocopherol + H2O + NADP+  (cytosol)
   Genes: CYP4F22

17610. MAR06476_EXP_3, EC 1.14.13.30
   alpha-tocopherol + H+ + NADPH + O2 => 13-hydroxy-alpha-tocopherol + H2O + NADP+  (cytosol)
   Genes: CYP4F2

17611. MAR06476_EXP_4, EC 1.14.13.30
   alpha-tocopherol + H+ + NADPH + O2 => 13-hydroxy-alpha-tocopherol + H2O + NADP+  (cytosol)
   Genes: CYP4F8

17612. MAR06476_EXP_5, EC 1.14.13.30
   alpha-tocopherol + H+ + NADPH + O2 => 13-hydroxy-alpha-tocopherol + H2O + NADP+  (cytosol)
   Genes: CYP4F3

17613. MAR06477_EXP_1, EC 1.14.13.30
   alpha-tocopherol + H+ + NADPH + O2 => 13-hydroxy-alpha-tocopherol + H2O + NADP+  (endoplasmic reticulum)
   Genes: CYP4F11

17614. MAR06479_EXP_1, EC 1.14.13.30
   13-hydroxy-alpha-tocopherol + H+ + 2 NADPH + 2 O2 => 13-carboxy-alpha-tocopherol + 3 H2O + 2 NADP+  (endoplasmic reticulum)
   Genes: CYP4F11

17615. MAR06479_EXP_2, EC 1.14.13.30
   13-hydroxy-alpha-tocopherol + H+ + 2 NADPH + 2 O2 => 13-carboxy-alpha-tocopherol + 3 H2O + 2 NADP+  (endoplasmic reticulum)
   Genes: CYP4F22

17616. MAR06479_EXP_3, EC 1.14.13.30
   13-hydroxy-alpha-tocopherol + H+ + 2 NADPH + 2 O2 => 13-carboxy-alpha-tocopherol + 3 H2O + 2 NADP+  (endoplasmic reticulum)
   Genes: CYP4F2

17617. MAR06479_EXP_4, EC 1.14.13.30
   13-hydroxy-alpha-tocopherol + H+ + 2 NADPH + 2 O2 => 13-carboxy-alpha-tocopherol + 3 H2O + 2 NADP+  (endoplasmic reticulum)
   Genes: CYP4F8

17618. MAR06479_EXP_5, EC 1.14.13.30
   13-hydroxy-alpha-tocopherol + H+ + 2 NADPH + 2 O2 => 13-carboxy-alpha-tocopherol + 3 H2O + 2 NADP+  (endoplasmic reticulum)
   Genes: CYP4F3

17619. MAR06477_EXP_2, EC 1.14.13.30
   alpha-tocopherol + H+ + NADPH + O2 => 13-hydroxy-alpha-tocopherol + H2O + NADP+  (endoplasmic reticulum)
   Genes: CYP4F22

17620. MAR06477_EXP_3, EC 1.14.13.30
   alpha-tocopherol + H+ + NADPH + O2 => 13-hydroxy-alpha-tocopherol + H2O + NADP+  (endoplasmic reticulum)
   Genes: CYP4F2

17621. MAR06477_EXP_4, EC 1.14.13.30
   alpha-tocopherol + H+ + NADPH + O2 => 13-hydroxy-alpha-tocopherol + H2O + NADP+  (endoplasmic reticulum)
   Genes: CYP4F8

17622. MAR06477_EXP_5, EC 1.14.13.30
   alpha-tocopherol + H+ + NADPH + O2 => 13-hydroxy-alpha-tocopherol + H2O + NADP+  (endoplasmic reticulum)
   Genes: CYP4F3

17623. MAR06482
   13-carboxy-alpha-tocopherol + ATP + CoA + 2 H2O + NAD+ + O2 => 11-carboxy-alpha-chromanol + AMP + 2 H+ + H2O2 + NADH + PPi + propanoyl-CoA  (mitochondria)

17624. MAR06484_EXP_1, EC 1.1.1.35, 1.3.3.6, 2.3.1.154, 2.3.1.16, 3.1.2.2, 4.2.1.17, 5.1.99.4, 6.2.1.-
   11-carboxy-alpha-chromanol + ATP + CoA + 2 H2O + NAD+ + O2 => 9-carboxy-alpha-chromanol + acetyl-CoA + AMP + 2 H+ + H2O2 + NADH + PPi  (mitochondria)
   Genes: ACAA1

17625. MAR06486_EXP_1, EC 1.1.1.35, 1.3.3.6, 2.3.1.154, 2.3.1.16, 3.1.2.2, 4.2.1.17, 5.1.99.4, 6.2.1.-
   9-carboxy-alpha-chromanol + ATP + CoA + 2 H2O + NAD+ + O2 => 7-carboxy-alpha-chromanol + AMP + 2 H+ + H2O2 + NADH + PPi + propanoyl-CoA  (mitochondria)
   Genes: ACAA1

17626. MAR06488
   7-carboxy-alpha-chromanol + ATP + CoA + 2 H2O + NAD+ + O2 => 5-carboxy-alpha-chromanol + acetyl-CoA + AMP + 2 H+ + H2O2 + NADH + PPi  (mitochondria)

17627. MAR06486_EXP_10, EC 1.1.1.35, 1.3.3.6, 2.3.1.154, 2.3.1.16, 3.1.2.2, 4.2.1.17, 5.1.99.4, 6.2.1.-
   9-carboxy-alpha-chromanol + ATP + CoA + 2 H2O + NAD+ + O2 => 7-carboxy-alpha-chromanol + AMP + 2 H+ + H2O2 + NADH + PPi + propanoyl-CoA  (mitochondria)
   Genes: HSD17B4

17628. MAR06486_EXP_11, EC 1.1.1.35, 1.3.3.6, 2.3.1.154, 2.3.1.16, 3.1.2.2, 4.2.1.17, 5.1.99.4, 6.2.1.-
   9-carboxy-alpha-chromanol + ATP + CoA + 2 H2O + NAD+ + O2 => 7-carboxy-alpha-chromanol + AMP + 2 H+ + H2O2 + NADH + PPi + propanoyl-CoA  (mitochondria)
   Genes: BAAT

17629. MAR06486_EXP_12, EC 1.1.1.35, 1.3.3.6, 2.3.1.154, 2.3.1.16, 3.1.2.2, 4.2.1.17, 5.1.99.4, 6.2.1.-
   9-carboxy-alpha-chromanol + ATP + CoA + 2 H2O + NAD+ + O2 => 7-carboxy-alpha-chromanol + AMP + 2 H+ + H2O2 + NADH + PPi + propanoyl-CoA  (mitochondria)
   Genes: HADHB

17630. MAR06486_EXP_13, EC 1.1.1.35, 1.3.3.6, 2.3.1.154, 2.3.1.16, 3.1.2.2, 4.2.1.17, 5.1.99.4, 6.2.1.-
   9-carboxy-alpha-chromanol + ATP + CoA + 2 H2O + NAD+ + O2 => 7-carboxy-alpha-chromanol + AMP + 2 H+ + H2O2 + NADH + PPi + propanoyl-CoA  (mitochondria)
   Genes: HADH

17631. MAR06486_EXP_14, EC 1.1.1.35, 1.3.3.6, 2.3.1.154, 2.3.1.16, 3.1.2.2, 4.2.1.17, 5.1.99.4, 6.2.1.-
   9-carboxy-alpha-chromanol + ATP + CoA + 2 H2O + NAD+ + O2 => 7-carboxy-alpha-chromanol + AMP + 2 H+ + H2O2 + NADH + PPi + propanoyl-CoA  (mitochondria)
   Genes: SLC27A2

17632. MAR06486_EXP_15, EC 1.1.1.35, 1.3.3.6, 2.3.1.154, 2.3.1.16, 3.1.2.2, 4.2.1.17, 5.1.99.4, 6.2.1.-
   9-carboxy-alpha-chromanol + ATP + CoA + 2 H2O + NAD+ + O2 => 7-carboxy-alpha-chromanol + AMP + 2 H+ + H2O2 + NADH + PPi + propanoyl-CoA  (mitochondria)
   Genes: SLC27A3

17633. MAR06486_EXP_16, EC 1.1.1.35, 1.3.3.6, 2.3.1.154, 2.3.1.16, 3.1.2.2, 4.2.1.17, 5.1.99.4, 6.2.1.-
   9-carboxy-alpha-chromanol + ATP + CoA + 2 H2O + NAD+ + O2 => 7-carboxy-alpha-chromanol + AMP + 2 H+ + H2O2 + NADH + PPi + propanoyl-CoA  (mitochondria)
   Genes: AASDH

17634. MAR06486_EXP_17, EC 1.1.1.35, 1.3.3.6, 2.3.1.154, 2.3.1.16, 3.1.2.2, 4.2.1.17, 5.1.99.4, 6.2.1.-
   9-carboxy-alpha-chromanol + ATP + CoA + 2 H2O + NAD+ + O2 => 7-carboxy-alpha-chromanol + AMP + 2 H+ + H2O2 + NADH + PPi + propanoyl-CoA  (mitochondria)
   Genes: ACOX1

17635. MAR06486_EXP_18, EC 1.1.1.35, 1.3.3.6, 2.3.1.154, 2.3.1.16, 3.1.2.2, 4.2.1.17, 5.1.99.4, 6.2.1.-
   9-carboxy-alpha-chromanol + ATP + CoA + 2 H2O + NAD+ + O2 => 7-carboxy-alpha-chromanol + AMP + 2 H+ + H2O2 + NADH + PPi + propanoyl-CoA  (mitochondria)
   Genes: ACSF2

17636. MAR06486_EXP_19, EC 1.1.1.35, 1.3.3.6, 2.3.1.154, 2.3.1.16, 3.1.2.2, 4.2.1.17, 5.1.99.4, 6.2.1.-
   9-carboxy-alpha-chromanol + ATP + CoA + 2 H2O + NAD+ + O2 => 7-carboxy-alpha-chromanol + AMP + 2 H+ + H2O2 + NADH + PPi + propanoyl-CoA  (mitochondria)
   Genes: SLC27A4

17637. MAR06486_EXP_2, EC 1.1.1.35, 1.3.3.6, 2.3.1.154, 2.3.1.16, 3.1.2.2, 4.2.1.17, 5.1.99.4, 6.2.1.-
   9-carboxy-alpha-chromanol + ATP + CoA + 2 H2O + NAD+ + O2 => 7-carboxy-alpha-chromanol + AMP + 2 H+ + H2O2 + NADH + PPi + propanoyl-CoA  (mitochondria)
   Genes: HSD17B10

17638. MAR06486_EXP_20, EC 1.1.1.35, 1.3.3.6, 2.3.1.154, 2.3.1.16, 3.1.2.2, 4.2.1.17, 5.1.99.4, 6.2.1.-
   9-carboxy-alpha-chromanol + ATP + CoA + 2 H2O + NAD+ + O2 => 7-carboxy-alpha-chromanol + AMP + 2 H+ + H2O2 + NADH + PPi + propanoyl-CoA  (mitochondria)
   Genes: ACAA2

17639. MAR06486_EXP_21, EC 1.1.1.35, 1.3.3.6, 2.3.1.154, 2.3.1.16, 3.1.2.2, 4.2.1.17, 5.1.99.4, 6.2.1.-
   9-carboxy-alpha-chromanol + ATP + CoA + 2 H2O + NAD+ + O2 => 7-carboxy-alpha-chromanol + AMP + 2 H+ + H2O2 + NADH + PPi + propanoyl-CoA  (mitochondria)
   Genes: ACSF3

17640. MAR06486_EXP_22, EC 1.1.1.35, 1.3.3.6, 2.3.1.154, 2.3.1.16, 3.1.2.2, 4.2.1.17, 5.1.99.4, 6.2.1.-
   9-carboxy-alpha-chromanol + ATP + CoA + 2 H2O + NAD+ + O2 => 7-carboxy-alpha-chromanol + AMP + 2 H+ + H2O2 + NADH + PPi + propanoyl-CoA  (mitochondria)
   Genes: ACOT4

17641. MAR06486_EXP_23, EC 1.1.1.35, 1.3.3.6, 2.3.1.154, 2.3.1.16, 3.1.2.2, 4.2.1.17, 5.1.99.4, 6.2.1.-
   9-carboxy-alpha-chromanol + ATP + CoA + 2 H2O + NAD+ + O2 => 7-carboxy-alpha-chromanol + AMP + 2 H+ + H2O2 + NADH + PPi + propanoyl-CoA  (mitochondria)
   Genes: ACOT1

17642. MAR06486_EXP_24, EC 1.1.1.35, 1.3.3.6, 2.3.1.154, 2.3.1.16, 3.1.2.2, 4.2.1.17, 5.1.99.4, 6.2.1.-
   9-carboxy-alpha-chromanol + ATP + CoA + 2 H2O + NAD+ + O2 => 7-carboxy-alpha-chromanol + AMP + 2 H+ + H2O2 + NADH + PPi + propanoyl-CoA  (mitochondria)
   Genes: AMACR

17643. MAR06486_EXP_3, EC 1.1.1.35, 1.3.3.6, 2.3.1.154, 2.3.1.16, 3.1.2.2, 4.2.1.17, 5.1.99.4, 6.2.1.-
   9-carboxy-alpha-chromanol + ATP + CoA + 2 H2O + NAD+ + O2 => 7-carboxy-alpha-chromanol + AMP + 2 H+ + H2O2 + NADH + PPi + propanoyl-CoA  (mitochondria)
   Genes: HADHA

17644. MAR06486_EXP_4, EC 1.1.1.35, 1.3.3.6, 2.3.1.154, 2.3.1.16, 3.1.2.2, 4.2.1.17, 5.1.99.4, 6.2.1.-
   9-carboxy-alpha-chromanol + ATP + CoA + 2 H2O + NAD+ + O2 => 7-carboxy-alpha-chromanol + AMP + 2 H+ + H2O2 + NADH + PPi + propanoyl-CoA  (mitochondria)
   Genes: ACOX3

17645. MAR06486_EXP_5, EC 1.1.1.35, 1.3.3.6, 2.3.1.154, 2.3.1.16, 3.1.2.2, 4.2.1.17, 5.1.99.4, 6.2.1.-
   9-carboxy-alpha-chromanol + ATP + CoA + 2 H2O + NAD+ + O2 => 7-carboxy-alpha-chromanol + AMP + 2 H+ + H2O2 + NADH + PPi + propanoyl-CoA  (mitochondria)
   Genes: ACOT7

17646. MAR06486_EXP_6, EC 1.1.1.35, 1.3.3.6, 2.3.1.154, 2.3.1.16, 3.1.2.2, 4.2.1.17, 5.1.99.4, 6.2.1.-
   9-carboxy-alpha-chromanol + ATP + CoA + 2 H2O + NAD+ + O2 => 7-carboxy-alpha-chromanol + AMP + 2 H+ + H2O2 + NADH + PPi + propanoyl-CoA  (mitochondria)
   Genes: ACOT8

17647. MAR06486_EXP_7, EC 1.1.1.35, 1.3.3.6, 2.3.1.154, 2.3.1.16, 3.1.2.2, 4.2.1.17, 5.1.99.4, 6.2.1.-
   9-carboxy-alpha-chromanol + ATP + CoA + 2 H2O + NAD+ + O2 => 7-carboxy-alpha-chromanol + AMP + 2 H+ + H2O2 + NADH + PPi + propanoyl-CoA  (mitochondria)
   Genes: ACOT2

17648. MAR06486_EXP_8, EC 1.1.1.35, 1.3.3.6, 2.3.1.154, 2.3.1.16, 3.1.2.2, 4.2.1.17, 5.1.99.4, 6.2.1.-
   9-carboxy-alpha-chromanol + ATP + CoA + 2 H2O + NAD+ + O2 => 7-carboxy-alpha-chromanol + AMP + 2 H+ + H2O2 + NADH + PPi + propanoyl-CoA  (mitochondria)
   Genes: ECHS1

17649. MAR06486_EXP_9, EC 1.1.1.35, 1.3.3.6, 2.3.1.154, 2.3.1.16, 3.1.2.2, 4.2.1.17, 5.1.99.4, 6.2.1.-
   9-carboxy-alpha-chromanol + ATP + CoA + 2 H2O + NAD+ + O2 => 7-carboxy-alpha-chromanol + AMP + 2 H+ + H2O2 + NADH + PPi + propanoyl-CoA  (mitochondria)
   Genes: SLC27A1

17650. MAR06484_EXP_10, EC 1.1.1.35, 1.3.3.6, 2.3.1.154, 2.3.1.16, 3.1.2.2, 4.2.1.17, 5.1.99.4, 6.2.1.-
   11-carboxy-alpha-chromanol + ATP + CoA + 2 H2O + NAD+ + O2 => 9-carboxy-alpha-chromanol + acetyl-CoA + AMP + 2 H+ + H2O2 + NADH + PPi  (mitochondria)
   Genes: HSD17B4

17651. MAR06484_EXP_11, EC 1.1.1.35, 1.3.3.6, 2.3.1.154, 2.3.1.16, 3.1.2.2, 4.2.1.17, 5.1.99.4, 6.2.1.-
   11-carboxy-alpha-chromanol + ATP + CoA + 2 H2O + NAD+ + O2 => 9-carboxy-alpha-chromanol + acetyl-CoA + AMP + 2 H+ + H2O2 + NADH + PPi  (mitochondria)
   Genes: BAAT

17652. MAR06484_EXP_12, EC 1.1.1.35, 1.3.3.6, 2.3.1.154, 2.3.1.16, 3.1.2.2, 4.2.1.17, 5.1.99.4, 6.2.1.-
   11-carboxy-alpha-chromanol + ATP + CoA + 2 H2O + NAD+ + O2 => 9-carboxy-alpha-chromanol + acetyl-CoA + AMP + 2 H+ + H2O2 + NADH + PPi  (mitochondria)
   Genes: HADHB

17653. MAR06484_EXP_13, EC 1.1.1.35, 1.3.3.6, 2.3.1.154, 2.3.1.16, 3.1.2.2, 4.2.1.17, 5.1.99.4, 6.2.1.-
   11-carboxy-alpha-chromanol + ATP + CoA + 2 H2O + NAD+ + O2 => 9-carboxy-alpha-chromanol + acetyl-CoA + AMP + 2 H+ + H2O2 + NADH + PPi  (mitochondria)
   Genes: HADH

17654. MAR06484_EXP_14, EC 1.1.1.35, 1.3.3.6, 2.3.1.154, 2.3.1.16, 3.1.2.2, 4.2.1.17, 5.1.99.4, 6.2.1.-
   11-carboxy-alpha-chromanol + ATP + CoA + 2 H2O + NAD+ + O2 => 9-carboxy-alpha-chromanol + acetyl-CoA + AMP + 2 H+ + H2O2 + NADH + PPi  (mitochondria)
   Genes: SLC27A2

17655. MAR06484_EXP_15, EC 1.1.1.35, 1.3.3.6, 2.3.1.154, 2.3.1.16, 3.1.2.2, 4.2.1.17, 5.1.99.4, 6.2.1.-
   11-carboxy-alpha-chromanol + ATP + CoA + 2 H2O + NAD+ + O2 => 9-carboxy-alpha-chromanol + acetyl-CoA + AMP + 2 H+ + H2O2 + NADH + PPi  (mitochondria)
   Genes: SLC27A3

17656. MAR06484_EXP_16, EC 1.1.1.35, 1.3.3.6, 2.3.1.154, 2.3.1.16, 3.1.2.2, 4.2.1.17, 5.1.99.4, 6.2.1.-
   11-carboxy-alpha-chromanol + ATP + CoA + 2 H2O + NAD+ + O2 => 9-carboxy-alpha-chromanol + acetyl-CoA + AMP + 2 H+ + H2O2 + NADH + PPi  (mitochondria)
   Genes: AASDH

17657. MAR06484_EXP_17, EC 1.1.1.35, 1.3.3.6, 2.3.1.154, 2.3.1.16, 3.1.2.2, 4.2.1.17, 5.1.99.4, 6.2.1.-
   11-carboxy-alpha-chromanol + ATP + CoA + 2 H2O + NAD+ + O2 => 9-carboxy-alpha-chromanol + acetyl-CoA + AMP + 2 H+ + H2O2 + NADH + PPi  (mitochondria)
   Genes: ACOX1

17658. MAR06484_EXP_18, EC 1.1.1.35, 1.3.3.6, 2.3.1.154, 2.3.1.16, 3.1.2.2, 4.2.1.17, 5.1.99.4, 6.2.1.-
   11-carboxy-alpha-chromanol + ATP + CoA + 2 H2O + NAD+ + O2 => 9-carboxy-alpha-chromanol + acetyl-CoA + AMP + 2 H+ + H2O2 + NADH + PPi  (mitochondria)
   Genes: ACSF2

17659. MAR06484_EXP_19, EC 1.1.1.35, 1.3.3.6, 2.3.1.154, 2.3.1.16, 3.1.2.2, 4.2.1.17, 5.1.99.4, 6.2.1.-
   11-carboxy-alpha-chromanol + ATP + CoA + 2 H2O + NAD+ + O2 => 9-carboxy-alpha-chromanol + acetyl-CoA + AMP + 2 H+ + H2O2 + NADH + PPi  (mitochondria)
   Genes: SLC27A4

17660. MAR06484_EXP_2, EC 1.1.1.35, 1.3.3.6, 2.3.1.154, 2.3.1.16, 3.1.2.2, 4.2.1.17, 5.1.99.4, 6.2.1.-
   11-carboxy-alpha-chromanol + ATP + CoA + 2 H2O + NAD+ + O2 => 9-carboxy-alpha-chromanol + acetyl-CoA + AMP + 2 H+ + H2O2 + NADH + PPi  (mitochondria)
   Genes: HSD17B10

17661. MAR06484_EXP_20, EC 1.1.1.35, 1.3.3.6, 2.3.1.154, 2.3.1.16, 3.1.2.2, 4.2.1.17, 5.1.99.4, 6.2.1.-
   11-carboxy-alpha-chromanol + ATP + CoA + 2 H2O + NAD+ + O2 => 9-carboxy-alpha-chromanol + acetyl-CoA + AMP + 2 H+ + H2O2 + NADH + PPi  (mitochondria)
   Genes: ACAA2

17662. MAR06484_EXP_21, EC 1.1.1.35, 1.3.3.6, 2.3.1.154, 2.3.1.16, 3.1.2.2, 4.2.1.17, 5.1.99.4, 6.2.1.-
   11-carboxy-alpha-chromanol + ATP + CoA + 2 H2O + NAD+ + O2 => 9-carboxy-alpha-chromanol + acetyl-CoA + AMP + 2 H+ + H2O2 + NADH + PPi  (mitochondria)
   Genes: ACSF3

17663. MAR06484_EXP_22, EC 1.1.1.35, 1.3.3.6, 2.3.1.154, 2.3.1.16, 3.1.2.2, 4.2.1.17, 5.1.99.4, 6.2.1.-
   11-carboxy-alpha-chromanol + ATP + CoA + 2 H2O + NAD+ + O2 => 9-carboxy-alpha-chromanol + acetyl-CoA + AMP + 2 H+ + H2O2 + NADH + PPi  (mitochondria)
   Genes: ACOT4

17664. MAR06484_EXP_23, EC 1.1.1.35, 1.3.3.6, 2.3.1.154, 2.3.1.16, 3.1.2.2, 4.2.1.17, 5.1.99.4, 6.2.1.-
   11-carboxy-alpha-chromanol + ATP + CoA + 2 H2O + NAD+ + O2 => 9-carboxy-alpha-chromanol + acetyl-CoA + AMP + 2 H+ + H2O2 + NADH + PPi  (mitochondria)
   Genes: ACOT1

17665. MAR06484_EXP_24, EC 1.1.1.35, 1.3.3.6, 2.3.1.154, 2.3.1.16, 3.1.2.2, 4.2.1.17, 5.1.99.4, 6.2.1.-
   11-carboxy-alpha-chromanol + ATP + CoA + 2 H2O + NAD+ + O2 => 9-carboxy-alpha-chromanol + acetyl-CoA + AMP + 2 H+ + H2O2 + NADH + PPi  (mitochondria)
   Genes: AMACR

17666. MAR06484_EXP_3, EC 1.1.1.35, 1.3.3.6, 2.3.1.154, 2.3.1.16, 3.1.2.2, 4.2.1.17, 5.1.99.4, 6.2.1.-
   11-carboxy-alpha-chromanol + ATP + CoA + 2 H2O + NAD+ + O2 => 9-carboxy-alpha-chromanol + acetyl-CoA + AMP + 2 H+ + H2O2 + NADH + PPi  (mitochondria)
   Genes: HADHA

17667. MAR06484_EXP_4, EC 1.1.1.35, 1.3.3.6, 2.3.1.154, 2.3.1.16, 3.1.2.2, 4.2.1.17, 5.1.99.4, 6.2.1.-
   11-carboxy-alpha-chromanol + ATP + CoA + 2 H2O + NAD+ + O2 => 9-carboxy-alpha-chromanol + acetyl-CoA + AMP + 2 H+ + H2O2 + NADH + PPi  (mitochondria)
   Genes: ACOX3

17668. MAR06484_EXP_5, EC 1.1.1.35, 1.3.3.6, 2.3.1.154, 2.3.1.16, 3.1.2.2, 4.2.1.17, 5.1.99.4, 6.2.1.-
   11-carboxy-alpha-chromanol + ATP + CoA + 2 H2O + NAD+ + O2 => 9-carboxy-alpha-chromanol + acetyl-CoA + AMP + 2 H+ + H2O2 + NADH + PPi  (mitochondria)
   Genes: ACOT7

17669. MAR06484_EXP_6, EC 1.1.1.35, 1.3.3.6, 2.3.1.154, 2.3.1.16, 3.1.2.2, 4.2.1.17, 5.1.99.4, 6.2.1.-
   11-carboxy-alpha-chromanol + ATP + CoA + 2 H2O + NAD+ + O2 => 9-carboxy-alpha-chromanol + acetyl-CoA + AMP + 2 H+ + H2O2 + NADH + PPi  (mitochondria)
   Genes: ACOT8

17670. MAR06484_EXP_7, EC 1.1.1.35, 1.3.3.6, 2.3.1.154, 2.3.1.16, 3.1.2.2, 4.2.1.17, 5.1.99.4, 6.2.1.-
   11-carboxy-alpha-chromanol + ATP + CoA + 2 H2O + NAD+ + O2 => 9-carboxy-alpha-chromanol + acetyl-CoA + AMP + 2 H+ + H2O2 + NADH + PPi  (mitochondria)
   Genes: ACOT2

17671. MAR06484_EXP_8, EC 1.1.1.35, 1.3.3.6, 2.3.1.154, 2.3.1.16, 3.1.2.2, 4.2.1.17, 5.1.99.4, 6.2.1.-
   11-carboxy-alpha-chromanol + ATP + CoA + 2 H2O + NAD+ + O2 => 9-carboxy-alpha-chromanol + acetyl-CoA + AMP + 2 H+ + H2O2 + NADH + PPi  (mitochondria)
   Genes: ECHS1

17672. MAR06484_EXP_9, EC 1.1.1.35, 1.3.3.6, 2.3.1.154, 2.3.1.16, 3.1.2.2, 4.2.1.17, 5.1.99.4, 6.2.1.-
   11-carboxy-alpha-chromanol + ATP + CoA + 2 H2O + NAD+ + O2 => 9-carboxy-alpha-chromanol + acetyl-CoA + AMP + 2 H+ + H2O2 + NADH + PPi  (mitochondria)
   Genes: SLC27A1

17673. FAD nucleotidohydrolase, EC 3.6.1.9, 3.6.1.18
   FAD + H2O => AMP + FMN + 2 H+  (cytosol)
   Genes: ENPP3

17674. FAD nucleotidohydrolase, EC 3.6.1.9, 3.6.1.18
   FAD + H2O => AMP + FMN + 2 H+  (cytosol)
   Genes: ENPP1

17675. FADH2:NAD+ oxidoreductase, EC 1.5.1.38
   FAD + H+ + NADH => FADH2 + NAD+  (cytosol)

17676. FADH2:NADP+ oxidoreductase, EC 1.5.1.30
   FAD + H+ + NADPH => FADH2 + NADP+  (cytosol)
   Genes: BLVRB

17677. retinol: NADP+ oxidoreductase, EC 1.1.1.300
   NADP+ + retinol => H+ + NADPH + retinal  (endoplasmic reticulum)
   Genes: RDH11

17678. retinal:NAD+ oxidoreductase, EC 1.2.1.36
   H2O + NAD+ + retinal => 2 H+ + NADH + retinoate  (endoplasmic reticulum)
   Genes: ALDH1A2

17679. MAR06658_EXP_1, EC 1.14.14.1
   H+ + NADPH + O2 + retinoate => 18-hydroxy-all-trans-retinoate + H2O + NADP+  (endoplasmic reticulum)
   Genes: CYP3A43

17680. MAR06658_EXP_10, EC 1.14.14.1
   H+ + NADPH + O2 + retinoate => 18-hydroxy-all-trans-retinoate + H2O + NADP+  (endoplasmic reticulum)
   Genes: CYP2C8

17681. MAR06658_EXP_11, EC 1.14.14.1
   H+ + NADPH + O2 + retinoate => 18-hydroxy-all-trans-retinoate + H2O + NADP+  (endoplasmic reticulum)
   Genes: CYP1A1

17682. MAR06658_EXP_12, EC 1.14.14.1
   H+ + NADPH + O2 + retinoate => 18-hydroxy-all-trans-retinoate + H2O + NADP+  (endoplasmic reticulum)
   Genes: CYP1A2

17683. MAR06658_EXP_13, EC 1.14.14.1
   H+ + NADPH + O2 + retinoate => 18-hydroxy-all-trans-retinoate + H2O + NADP+  (endoplasmic reticulum)
   Genes: CYP4B1

17684. MAR06658_EXP_14, EC 1.14.14.1
   H+ + NADPH + O2 + retinoate => 18-hydroxy-all-trans-retinoate + H2O + NADP+  (endoplasmic reticulum)
   Genes: CYP2U1

17685. MAR06658_EXP_15, EC 1.14.14.1
   H+ + NADPH + O2 + retinoate => 18-hydroxy-all-trans-retinoate + H2O + NADP+  (endoplasmic reticulum)
   Genes: CYP3A4

17686. MAR06658_EXP_16, EC 1.14.14.1
   H+ + NADPH + O2 + retinoate => 18-hydroxy-all-trans-retinoate + H2O + NADP+  (endoplasmic reticulum)
   Genes: CYP3A7

17687. MAR06658_EXP_17, EC 1.14.14.1
   H+ + NADPH + O2 + retinoate => 18-hydroxy-all-trans-retinoate + H2O + NADP+  (endoplasmic reticulum)
   Genes: CYP2C19

17688. MAR06658_EXP_18, EC 1.14.14.1
   H+ + NADPH + O2 + retinoate => 18-hydroxy-all-trans-retinoate + H2O + NADP+  (endoplasmic reticulum)
   Genes: CYP2S1

17689. MAR06658_EXP_19, EC 1.14.14.1
   H+ + NADPH + O2 + retinoate => 18-hydroxy-all-trans-retinoate + H2O + NADP+  (endoplasmic reticulum)
   Genes: CYP4F11

17690. MAR06658_EXP_2, EC 1.14.14.1
   H+ + NADPH + O2 + retinoate => 18-hydroxy-all-trans-retinoate + H2O + NADP+  (endoplasmic reticulum)
   Genes: CYP2D6

17691. MAR06658_EXP_20, EC 1.14.14.1
   H+ + NADPH + O2 + retinoate => 18-hydroxy-all-trans-retinoate + H2O + NADP+  (endoplasmic reticulum)
   Genes: CYP4Z1

17692. MAR06658_EXP_21, EC 1.14.14.1
   H+ + NADPH + O2 + retinoate => 18-hydroxy-all-trans-retinoate + H2O + NADP+  (endoplasmic reticulum)
   Genes: CYP4F12

17693. MAR06658_EXP_22, EC 1.14.14.1
   H+ + NADPH + O2 + retinoate => 18-hydroxy-all-trans-retinoate + H2O + NADP+  (endoplasmic reticulum)
   Genes: CYP4X1

17694. MAR06658_EXP_23, EC 1.14.14.1
   H+ + NADPH + O2 + retinoate => 18-hydroxy-all-trans-retinoate + H2O + NADP+  (endoplasmic reticulum)
   Genes: CYP4F8

17695. MAR06658_EXP_24, EC 1.14.14.1
   H+ + NADPH + O2 + retinoate => 18-hydroxy-all-trans-retinoate + H2O + NADP+  (endoplasmic reticulum)
   Genes: CYP2B6

17696. MAR06658_EXP_25, EC 1.14.14.1
   H+ + NADPH + O2 + retinoate => 18-hydroxy-all-trans-retinoate + H2O + NADP+  (endoplasmic reticulum)
   Genes: CYP2F1

17697. MAR06658_EXP_26, EC 1.14.14.1
   H+ + NADPH + O2 + retinoate => 18-hydroxy-all-trans-retinoate + H2O + NADP+  (endoplasmic reticulum)
   Genes: CYP2A13

17698. MAR06658_EXP_27, EC 1.14.14.1
   H+ + NADPH + O2 + retinoate => 18-hydroxy-all-trans-retinoate + H2O + NADP+  (endoplasmic reticulum)
   Genes: CYP2A7

17699. MAR06658_EXP_28, EC 1.14.14.1
   H+ + NADPH + O2 + retinoate => 18-hydroxy-all-trans-retinoate + H2O + NADP+  (endoplasmic reticulum)
   Genes: CYP2A6

17700. MAR06658_EXP_3, EC 1.14.14.1
   H+ + NADPH + O2 + retinoate => 18-hydroxy-all-trans-retinoate + H2O + NADP+  (endoplasmic reticulum)
   Genes: CYP3A5

17701. MAR06658_EXP_4, EC 1.14.14.1
   H+ + NADPH + O2 + retinoate => 18-hydroxy-all-trans-retinoate + H2O + NADP+  (endoplasmic reticulum)
   Genes: CYP2C18

17702. MAR06658_EXP_5, EC 1.14.14.1
   H+ + NADPH + O2 + retinoate => 18-hydroxy-all-trans-retinoate + H2O + NADP+  (endoplasmic reticulum)
   Genes: CYP2E1

17703. MAR06658_EXP_6, EC 1.14.14.1
   H+ + NADPH + O2 + retinoate => 18-hydroxy-all-trans-retinoate + H2O + NADP+  (endoplasmic reticulum)
   Genes: CYP2J2

17704. MAR06658_EXP_7, EC 1.14.14.1
   H+ + NADPH + O2 + retinoate => 18-hydroxy-all-trans-retinoate + H2O + NADP+  (endoplasmic reticulum)
   Genes: CYP19A1

17705. MAR06658_EXP_8, EC 1.14.14.1
   H+ + NADPH + O2 + retinoate => 18-hydroxy-all-trans-retinoate + H2O + NADP+  (endoplasmic reticulum)
   Genes: CYP1B1

17706. MAR06658_EXP_9, EC 1.14.14.1
   H+ + NADPH + O2 + retinoate => 18-hydroxy-all-trans-retinoate + H2O + NADP+  (endoplasmic reticulum)
   Genes: CYP2C9

17707. (reversible)
   retinoate => 9-cis-retinoate  (endoplasmic reticulum)

17708. (reversible), EC 1.2.1.36
   9-cis-retinoate + 2 H+ + NADH => 9-cis-retinal + H2O + NAD+  (endoplasmic reticulum)
   Genes: ALDH1A2

17709. MAR06652_EXP_1, EC 1.2.1.36
   9-cis-retinal + H2O + NAD+ => 9-cis-retinoate + 2 H+ + NADH  (endoplasmic reticulum)
   Genes: ALDH1A2

17710. (reversible), EC 1.2.1.36
   9-cis-retinoate + 2 H+ + NADH => 9-cis-retinal + H2O + NAD+  (endoplasmic reticulum)
   Genes: ALDH1A1

17711. MAR06652_EXP_2, EC 1.2.1.36
   9-cis-retinal + H2O + NAD+ => 9-cis-retinoate + 2 H+ + NADH  (endoplasmic reticulum)
   Genes: ALDH1A1

17712. MAR06660
   9-cis-retinoate => retinoate  (endoplasmic reticulum)

17713. (reversible)
   retinoate => 13-cis-retinoate  (endoplasmic reticulum)

17714. MAR06662
   13-cis-retinoate => retinoate  (endoplasmic reticulum)

17715. (reversible), EC 1.2.1.36
   2 H+ + NADH + retinoate => 13-cis-retinal + H2O + NAD+  (endoplasmic reticulum)
   Genes: ALDH1A2

17716. MAR06673
   13-cis-retinal => retinal  (endoplasmic reticulum)

17717. retinal:NAD+ oxidoreductase, EC 1.2.1.36
   H2O + NAD+ + retinal => 2 H+ + NADH + retinoate  (endoplasmic reticulum)
   Genes: ALDH1A1

17718. (reversible), EC 1.2.1.36
   2 H+ + NADH + retinoate => 13-cis-retinal + H2O + NAD+  (endoplasmic reticulum)
   Genes: ALDH1A1

17719. MAR06674_EXP_1, EC 1.2.1.36
   13-cis-retinal + H2O + NAD+ => 2 H+ + NADH + retinoate  (endoplasmic reticulum)
   Genes: ALDH1A2

17720. MAR06701, EC 1.14.-.-
   H+ + NADPH + O2 + retinoate => 4-hydroxy-all-trans-retinoate + H2O + NADP+  (endoplasmic reticulum)
   Genes: CYP26A1

17721. MAR06703, EC 1.14.-.-
   4-hydroxy-all-trans-retinoate + H+ + NADPH + O2 => 4-oxo-all-trans-retinoate + 2 H2O + NADP+  (endoplasmic reticulum)
   Genes: CYP26B1

17722. MAR06705_EXP_1, EC 2.4.1.17
   4-hydroxy-all-trans-retinoate + UDP-glucuronate => H+ + rac-4-hydroxy-4-O-(beta-D-glucuronide)-all-trans-retinoate + UDP  (endoplasmic reticulum)
   Genes: UGT2B10

17723. MAR06705_EXP_10, EC 2.4.1.17
   4-hydroxy-all-trans-retinoate + UDP-glucuronate => H+ + rac-4-hydroxy-4-O-(beta-D-glucuronide)-all-trans-retinoate + UDP  (endoplasmic reticulum)
   Genes: UGT2B15

17724. MAR06705_EXP_11, EC 2.4.1.17
   4-hydroxy-all-trans-retinoate + UDP-glucuronate => H+ + rac-4-hydroxy-4-O-(beta-D-glucuronide)-all-trans-retinoate + UDP  (endoplasmic reticulum)
   Genes: UGT2B17

17725. MAR06705_EXP_12, EC 2.4.1.17
   4-hydroxy-all-trans-retinoate + UDP-glucuronate => H+ + rac-4-hydroxy-4-O-(beta-D-glucuronide)-all-trans-retinoate + UDP  (endoplasmic reticulum)
   Genes: UGT2B11

17726. MAR06705_EXP_13, EC 2.4.1.17
   4-hydroxy-all-trans-retinoate + UDP-glucuronate => H+ + rac-4-hydroxy-4-O-(beta-D-glucuronide)-all-trans-retinoate + UDP  (endoplasmic reticulum)
   Genes: UGT1A5

17727. MAR06705_EXP_14, EC 2.4.1.17
   4-hydroxy-all-trans-retinoate + UDP-glucuronate => H+ + rac-4-hydroxy-4-O-(beta-D-glucuronide)-all-trans-retinoate + UDP  (endoplasmic reticulum)
   Genes: UGT1A9

17728. MAR06705_EXP_15, EC 2.4.1.17
   4-hydroxy-all-trans-retinoate + UDP-glucuronate => H+ + rac-4-hydroxy-4-O-(beta-D-glucuronide)-all-trans-retinoate + UDP  (endoplasmic reticulum)
   Genes: UGT1A1

17729. MAR06705_EXP_16, EC 2.4.1.17
   4-hydroxy-all-trans-retinoate + UDP-glucuronate => H+ + rac-4-hydroxy-4-O-(beta-D-glucuronide)-all-trans-retinoate + UDP  (endoplasmic reticulum)
   Genes: UGT1A8

17730. MAR06705_EXP_17, EC 2.4.1.17
   4-hydroxy-all-trans-retinoate + UDP-glucuronate => H+ + rac-4-hydroxy-4-O-(beta-D-glucuronide)-all-trans-retinoate + UDP  (endoplasmic reticulum)
   Genes: UGT1A10

17731. MAR06705_EXP_18, EC 2.4.1.17
   4-hydroxy-all-trans-retinoate + UDP-glucuronate => H+ + rac-4-hydroxy-4-O-(beta-D-glucuronide)-all-trans-retinoate + UDP  (endoplasmic reticulum)
   Genes: UGT1A3

17732. MAR06705_EXP_19, EC 2.4.1.17
   4-hydroxy-all-trans-retinoate + UDP-glucuronate => H+ + rac-4-hydroxy-4-O-(beta-D-glucuronide)-all-trans-retinoate + UDP  (endoplasmic reticulum)
   Genes: UGT1A7

17733. MAR06705_EXP_2, EC 2.4.1.17
   4-hydroxy-all-trans-retinoate + UDP-glucuronate => H+ + rac-4-hydroxy-4-O-(beta-D-glucuronide)-all-trans-retinoate + UDP  (endoplasmic reticulum)
   Genes: UGT2A3

17734. MAR06705_EXP_20, EC 2.4.1.17
   4-hydroxy-all-trans-retinoate + UDP-glucuronate => H+ + rac-4-hydroxy-4-O-(beta-D-glucuronide)-all-trans-retinoate + UDP  (endoplasmic reticulum)
   Genes: UGT1A4

17735. MAR06705_EXP_3, EC 2.4.1.17
   4-hydroxy-all-trans-retinoate + UDP-glucuronate => H+ + rac-4-hydroxy-4-O-(beta-D-glucuronide)-all-trans-retinoate + UDP  (endoplasmic reticulum)
   Genes: UGT2B28

17736. MAR06705_EXP_4, EC 2.4.1.17
   4-hydroxy-all-trans-retinoate + UDP-glucuronate => H+ + rac-4-hydroxy-4-O-(beta-D-glucuronide)-all-trans-retinoate + UDP  (endoplasmic reticulum)
   Genes: UGT3A1

17737. MAR06705_EXP_5, EC 2.4.1.17
   4-hydroxy-all-trans-retinoate + UDP-glucuronate => H+ + rac-4-hydroxy-4-O-(beta-D-glucuronide)-all-trans-retinoate + UDP  (endoplasmic reticulum)
   Genes: UGT2B4

17738. MAR06705_EXP_6, EC 2.4.1.17
   4-hydroxy-all-trans-retinoate + UDP-glucuronate => H+ + rac-4-hydroxy-4-O-(beta-D-glucuronide)-all-trans-retinoate + UDP  (endoplasmic reticulum)
   Genes: UGT1A6

17739. MAR06705_EXP_7, EC 2.4.1.17
   4-hydroxy-all-trans-retinoate + UDP-glucuronate => H+ + rac-4-hydroxy-4-O-(beta-D-glucuronide)-all-trans-retinoate + UDP  (endoplasmic reticulum)
   Genes: UGT3A2

17740. MAR06705_EXP_8, EC 2.4.1.17
   4-hydroxy-all-trans-retinoate + UDP-glucuronate => H+ + rac-4-hydroxy-4-O-(beta-D-glucuronide)-all-trans-retinoate + UDP  (endoplasmic reticulum)
   Genes: UGT2B7

17741. MAR06705_EXP_9, EC 2.4.1.17
   4-hydroxy-all-trans-retinoate + UDP-glucuronate => H+ + rac-4-hydroxy-4-O-(beta-D-glucuronide)-all-trans-retinoate + UDP  (endoplasmic reticulum)
   Genes: UGT2A1

17742. MAR08713_EXP_1, EC 2.4.1.17
   retinoate + UDP-glucuronate => retinoyl-glucuronide + UDP  (endoplasmic reticulum)
   Genes: UGT1A1

17743. MAR08713_EXP_2, EC 2.4.1.17
   retinoate + UDP-glucuronate => retinoyl-glucuronide + UDP  (endoplasmic reticulum)
   Genes: UGT1A8

17744. MAR08713_EXP_3, EC 2.4.1.17
   retinoate + UDP-glucuronate => retinoyl-glucuronide + UDP  (endoplasmic reticulum)
   Genes: UGT1A10

17745. MAR06674_EXP_2, EC 1.2.1.36
   13-cis-retinal + H2O + NAD+ => 2 H+ + NADH + retinoate  (endoplasmic reticulum)
   Genes: ALDH1A1

17746. MAR06676_EXP_1, EC 1.2.1.36
   13-cis-retinal + H2O + NAD+ => 13-cis-retinoate + 2 H+ + NADH  (endoplasmic reticulum)
   Genes: ALDH1A2

17747. (reversible), EC 1.2.1.36
   13-cis-retinoate + 2 H+ + NADH => 13-cis-retinal + H2O + NAD+  (endoplasmic reticulum)
   Genes: ALDH1A2

17748. MAR06676_EXP_2, EC 1.2.1.36
   13-cis-retinal + H2O + NAD+ => 13-cis-retinoate + 2 H+ + NADH  (endoplasmic reticulum)
   Genes: ALDH1A1

17749. (reversible), EC 1.2.1.36
   13-cis-retinoate + 2 H+ + NADH => 13-cis-retinal + H2O + NAD+  (endoplasmic reticulum)
   Genes: ALDH1A1

17750. MAR06678, EC 1.14.-.-
   13-cis-retinal + H+ + NADPH + O2 => 4-OH-13-cis-retinal + H2O + NADP+  (endoplasmic reticulum)
   Genes: CYP26A1

17751. MAR06680_EXP_1, EC 2.4.1.17
   13-cis-retinoate + UDP-glucuronate => 13-cis-retinoyl-beta-D-glucuronide + UDP  (endoplasmic reticulum)
   Genes: UGT2B10

17752. MAR06680_EXP_10, EC 2.4.1.17
   13-cis-retinoate + UDP-glucuronate => 13-cis-retinoyl-beta-D-glucuronide + UDP  (endoplasmic reticulum)
   Genes: UGT2B15

17753. MAR06680_EXP_11, EC 2.4.1.17
   13-cis-retinoate + UDP-glucuronate => 13-cis-retinoyl-beta-D-glucuronide + UDP  (endoplasmic reticulum)
   Genes: UGT2B17

17754. MAR06680_EXP_12, EC 2.4.1.17
   13-cis-retinoate + UDP-glucuronate => 13-cis-retinoyl-beta-D-glucuronide + UDP  (endoplasmic reticulum)
   Genes: UGT2B11

17755. MAR06680_EXP_13, EC 2.4.1.17
   13-cis-retinoate + UDP-glucuronate => 13-cis-retinoyl-beta-D-glucuronide + UDP  (endoplasmic reticulum)
   Genes: UGT1A5

17756. MAR06680_EXP_14, EC 2.4.1.17
   13-cis-retinoate + UDP-glucuronate => 13-cis-retinoyl-beta-D-glucuronide + UDP  (endoplasmic reticulum)
   Genes: UGT1A9